Sulfur cycle - Candidatus Electrothrix laxa
KEGG pathway elax01320
Organism: Candidatus Electrothrix laxa (Prokaryotes > Bacteria > Thermodesulfobacteriota > Electrothrix)
Derived from the reference map by orthology, which does not show that the pathway is active here.
Only part of this genome's gene assignments is listed here.
Class: Pathway map

Sulfur is one of the six most common chemical elements CHNOPS that constitute living organisms. This map shows a biogeochemical cycle of sulfur compounds and how different microorganisms are responsible for chemical transformations under different environments including atmospheric, hydrospheric and lithospheric environments. Details of chemical reactions and responsible enzymes are shown in map00920 for Sulfur metabolism. Here chemical transformations are represented by KEGG modules, including sulfur reduction from elemental sulfur to hydrogen sulfide by sulfur-reducing bacteria and archaea, sulfide oxidation from hydrogen sulfide to elemental sulfur by sulfur-oxidizing phototrophs, sulfur oxidataion from thiosulfate to sulfate by sulfur-oxidizing chemotrophs, dissimilatory sulfate reduction by sulfate-reducing bacteria and archaea, and assimilatory sulfate reduction by both prokaryotes and eukaryotes excluding animals.

Dissimilatory sulfate reduction, sulfate => H2S (module M00596, partly present)
1) Sulfate => Adenylyl sulfate. ATP + Sulfate <=> Diphosphate + Adenylyl sulfate (R00529, EC 2.7.7.4). Catalysed by sulfate adenylyltransferase: KKHLCK_01475.
2) Adenylyl sulfate => Sulfite. AMP + Sulfite + FAD <=> Adenylyl sulfate + FADH2 (R08553, EC 1.8.99.2). Catalysed by adenylylsulfate reductase, subunit A: aprA (KKHLCK_17280); adenylylsulfate reductase, subunit B: aprB (KKHLCK_17275).
3) Sulfite => Protein-trisulfide. Protein-trisulfide + NAD+ + 3 H2O <=> Protein dithiol + Sulfite + NADH + H+ (R00861, EC 1.8.1.22). Catalysed by dissimilatory sulfite reductase alpha subunit: dsrA (KKHLCK_14005).
4) Protein-trisulfide => Hydrogen sulfide. Hydrogen sulfide + Protein dithiol + 2 p-Benzoquinone <=> Protein-trisulfide + 2 Hydroquinone (R13227, EC 1.8.5.10). Catalysed by [DsrC]-trisulfide reductase subunit M: dsrM (KKHLCK_15585); [DsrC]-trisulfide reductase subunit K: dsrK (KKHLCK_15590); [DsrC]-trisulfide reductase subunit J: dsrJ (KKHLCK_15595).

Further reactions
  Hydrogen sulfide => L-Cysteine. O-Acetyl-L-serine + Hydrogen sulfide <=> L-Cysteine + Acetate (R00897, EC 2.5.1.47). Catalysed by cysteine synthase: cysK (KKHLCK_10410).

Modules complete in this genome
  Cysteine biosynthesis, serine => cysteine (M00021)
